Lysine metabolism in Escherichia coli MP021561 3
Subsystem of AGORA2 Escherichia coli MP021561 3, a genome-scale metabolic model of Escherichia coli MP021561 3, version 2.01. It holds 21 reactions and 24 genes.

1. Lysine biosynthesis AAA pathway 2/AcetylCoA to Lysine
   N2-Acetyl-L-aminoadipyl-delta-phosphate + NADPH -> N2-Acetyl-L-aminoadipate semialdehyde + NADP+ + phosphate  (cytosol)
   Genes: WP_001289165.1 or ECMP0215613_RS21195 or WP_001422362.1

2. N2-(D-1-carboxylethyl)-L-lysine:NADP+ oxidoreductase (L-lysine-forming)
   H2O + Lysopine + NADP+ <-> H+ + L-lysine + NADPH + Pyruvate  (cytosol)
   Genes: WP_001420659.1 or ECMP0215613_RS05030

3. Lysine 2,3-aminomutase (EC 5.4.3.2)
   L-lysine <-> (3S)-3,6-Diaminohexanoate  (cytosol)
   Genes: ECMP0215613_RS25485

4. lysine decarboxylase, EC 4.1.1.18
   H+ + L-lysine -> 1,5-Diaminopentane + CO2  (cytosol)
   Genes: (WP_001295380.1 or WP_000978647.1) or ECMP0215613_RS25405 or ECMP0215613_RS03950

5. Cadaverine aminotranferase
   1,5-Diaminopentane + 2-Oxoglutarate -> L-glutamate + H2O + H+ + Piperideine  (cytosol)

6. 5-aminopentanoate:2-oxoglutarate aminotransferase, EC 2.6.1.48
   5-Aminopentanoate + 2-Oxoglutarate <-> L-glutamate + 5-Oxopentanoate  (cytosol)

7. succinyldiaminopimelate transaminase, EC 2.6.1.17
   2-Oxoglutarate + N-Succinyl-LL-2,6-diaminoheptanedioate <-> L-glutamate + N-Succinyl-2-L-amino-6-oxoheptanedioate  (cytosol)
   Genes: 1116137.3.4137_8.peg

8. glutarate-semialdehyde:NAD+ oxidoreductase, EC 1.2.1.20
   H2O + NAD+ + 5-Oxopentanoate <-> Glutarate + 2 H+ + NADH  (cytosol)

9. glutaryl-CoA synthetase, EC 6.2.1.6
   ATP + CoA + Glutarate -> ADP + glutaryl-CoA(5-) + phosphate  (cytosol)

10. Piperideine dehydrogenase, EC 1.5.1
   2 H2O + NAD+ + Piperideine -> 5-Aminopentanoate + H+ + NADH  (cytosol)

11. Lysine racemase
   L-lysine <-> D-lysine  (cytosol)
   Genes: ECMP0215613_RS23925 or ECMP0215613_RS15150

12. D-2,6-Diaminohexanoic acid 5,6-aminomutase
   D-lysine <-> 2,5-Diaminohexanoate  (cytosol)
   Genes: WP_000045305.1

13. 4-hydroxy-tetrahydrodipicolinate synthase
   L-Aspartate 4-semialdehyde + Pyruvate <-> 4-hydroxy-tetrahydrodipicolinate + H2O + H+  (cytosol)
   Genes: 1116137.3.3114.peg

14. 4-hydroxy-tetrahydrodipicolinate reductase
   4-hydroxy-tetrahydrodipicolinate + H+ + NADH <-> H2O + NAD+ + 2,3,4,5-Tetrahydrodipicolinate  (cytosol)
   Genes: 1116137.3.612.peg

15. tetrahydrodipicolinate succinylase, EC 2.3.1.117
   H2O + Succinyl-CoA + 2,3,4,5-Tetrahydrodipicolinate -> CoA + N-Succinyl-2-L-amino-6-oxoheptanedioate  (cytosol)
   Genes: 1116137.3.754.peg

16. N-acetyl-L,L-diaminopimelate deacetylase, EC 3.5.1.47
   H2O + N6-Acetyl-LL-2,6-diaminoheptanedioate <-> LL-2,6-Diaminoheptanedioate + Acetate  (cytosol)
   Genes: 1116137.3.4714_17.peg

17. diaminopimelate epimerase, EC 5.1.1.7
   LL-2,6-Diaminoheptanedioate <-> meso-2,6-Diaminoheptanedioate  (cytosol)
   Genes: WP_001160654.1 or ECMP0215613_RS23740

18. diaminopimelate decarboxylase, EC 4.1.1.20
   meso-2,6-Diaminoheptanedioate + H+ -> CO2 + L-lysine  (cytosol)
   Genes: 1116137.3.2815_21.peg or 1116137.3.4729_22.peg

19. HMR 6975, EC 2.1.1.43
   S-Adenosyl-L-methionine + Peptidyl-L-lysine -> Protein N6-Methyl-L-Lysine + S-Adenosyl-L-homocysteine  (cytosol)
   Genes: ECMP0215613_RS14630

20. S-Adenosyl-L-Methionine:Cytochrome-C-L-Lysine N6-Methyltransferase, EC 2.1.1.43
   Protein N6-Methyl-L-Lysine + S-Adenosyl-L-methionine -> Protein N6,N6-dimethyl-L-lysine + S-Adenosyl-L-homocysteine  (cytosol)
   Genes: ECMP0215613_RS14630

21. succinyl-diaminopimelate desuccinylase, EC 3.5.1.18
   H2O + N-Succinyl-LL-2,6-diaminoheptanedioate -> LL-2,6-Diaminoheptanedioate + Succinate  (cytosol)
   Genes: 1116137.3.3105.peg

Genes: 1116137.3.612.peg, 1116137.3.3114.peg, WP_001289165.1, ECMP0215613_RS21195, WP_001422362.1, WP_001420659.1, ECMP0215613_RS05030, WP_000045305.1, 1116137.3.4714_17.peg, 1116137.3.2815_21.peg, 1116137.3.4729_22.peg, WP_001160654.1, ECMP0215613_RS23740, ECMP0215613_RS14630, ECMP0215613_RS25485, WP_001295380.1, WP_000978647.1, ECMP0215613_RS25405, ECMP0215613_RS03950, ECMP0215613_RS23925, ECMP0215613_RS15150, 1116137.3.3105.peg, 1116137.3.4137_8.peg, 1116137.3.754.peg